blankName (QuantitativeBiology/ai-hackathon-humangem): Bile acid biosynthesis (part 2 of 2)
Organism: Homo sapiens
256 reactions and 94 genes.

- 3,7,24THCA + ATP + CoA → 3,7,24THCA-CoA + AMP + PPi in the cytosol. MAR01756 (EC 6.2.1.7), encoded by SLC27A5 or SLC27A2. PMID 10479480, 10749848, 11980911.
- 25(R)TetraHCA-CoA → (24R,25R)3alpha,7alpha,12alpha,24-tetrahydroxy-5beta-cholestanoyl-CoA in the peroxisome. MAR01760 (EC 5.1.99.4), encoded by AMACR. PMID 7649182, 11060344, 10655068.
- 3,7,24THCA-CoA → (24R,25R)3alpha,7alpha,24-trihydroxy-5beta-cholestanoyl-CoA in the peroxisome. MAR01761 (EC 5.1.99.4), encoded by AMACR. PMID 7649182, 11060344, 10655068.
- cholesterol + H+ + NADPH + O2 → 27-hydroxycholesterol + H2O + NADP+ in the mitochondria. cholesterol,NADPH:oxygen oxidoreductase (5alpha,6alpha-epoxidizing) (EC 1.14.13.15), encoded by CYP27A1. PMID 1708392.
- 27-hydroxycholesterol + H+ + NADPH + O2 → cholest-5-ene-3beta,7alpha,27-triol + H2O + NADP+ in the cytosol. cholest-5-ene-3beta,26-diol,[NADPH---hemoprotein reductase]:oxygen oxidoreductase (7alpha-hydroxylating) (EC 1.14.13.100), encoded by CYP7B1. PMID 10588945.
- cholest-5-ene-3beta,7alpha,27-triol + NAD+ → 4-cholesten-7alpha,27-diol-3-one + H+ + NADH in the cytosol. MAR01766 (EC 1.1.1.181), encoded by HSD3B7. PMID 12679481, 11067870.
- 4-cholesten-7alpha,27-diol-3-one + H+ + NADPH + O2 → 4-cholesten-7alpha,12alpha,27-triol-3-one + H2O + NADP+ in the cytosol. MAR01767 (EC 1.14.13.95), encoded by CYP8B1. PMID 10051404.
- 4-cholesten-7alpha,12alpha,27-triol-3-one + H+ + NADPH → 5beta-cholestan-7alpha,12alpha,27-triol-3-one + NADP+ in the cytosol. MAR01768 (EC 1.3.1.3), encoded by AKR1D1. PMID 7508385.
- 5beta-cholestan-7alpha,12alpha,27-triol-3-one + H+ + NADPH → 5beta-cholestane-3alpha,7alpha,12alpha,26-tetrol + NADP+ in the cytosol. MAR01770 (EC 1.1.1.50), encoded by AKR1C4. PMID 11158055.
- 4-cholesten-7alpha,27-diol-3-one + H+ + NADPH → 5beta-cholestan-7alpha,27-diol-3-one + NADP+ in the cytosol. MAR01769 (EC 1.3.1.3), encoded by AKR1D1. PMID 7508385.
- 5beta-cholestan-7alpha,27-diol-3-one + H+ + NADPH → 5beta-cholestane-3alpha,7alpha,26-triol + NADP+ in the cytosol. MAR01771 (EC 1.1.1.50), encoded by AKR1C4. PMID 11158055.
- 3alpha,7alpha-dihydroxy-5beta-cholestan-26-al + H+ + NADH ⇌ 5beta-cholestane-3alpha,7alpha,26-triol + NAD+ in the cytosol. MAR01684 (EC 1.1.1.1), encoded by ADHFE1 or ADH6 or ADH1A or ADH7 or ADH1B or ADH5 or ADH4 or ADH1C. PMID 5487878, 6338006, 6379302.
- cholest-5-ene-3beta,7alpha,27-triol + H+ + 2 NADPH + 2 O2 → 3 H2O + 2 NADP+ + 3beta,7alpha-dihydroxy-5-cholestenoate in the cytosol. MAR03216 (EC 2.1.1.13), no gene assigned. PMID 9660774.
- NADP+ + 3beta,7alpha-dihydroxy-5-cholestenoate ⇌ H+ + NADPH + 7alpha-hydroxy-3-oxo-4-cholestenoic acid in the cytosol. MAR02938, no gene assigned. PMID 9660774.
- cholesterol + H+ + NADPH + O2 → 25-hydroxycholesterol + H2O + NADP+ in the endoplasmic reticulum. MAR01776 (EC 1.14.99.38), encoded by CH25H. PMID 9852097.
- 25-hydroxycholesterol + H+ + NADPH + O2 → cholest-5-ene-3beta,7alpha,25-triol + H2O + NADP+ in the endoplasmic reticulum. cholest-5-ene-3beta,25-diol,[NADPH---hemoprotein reductase]:oxygen oxidoreductase (7alpha-hydroxylating) (EC 1.14.13.100), encoded by CYP7B1. PMID 10588945.
- 7alpha,25-dihydroxy-4-cholesten-3-one + H+ + NADH ⇌ cholest-5-ene-3beta,7alpha,25-triol + NAD+ in the endoplasmic reticulum. cholest-5-ene-3beta,7alpha,25-triol:NAD+ 3-oxidoreductase, encoded by HSD3B7.
- cholesterol + H+ + NADPH + O2 → 20-hydroxycholesterol + H2O + NADP+ in the endoplasmic reticulum. MAR01781 (EC 1.14.99.38), encoded by CH25H. PMID 9852097.
- 20-hydroxycholesterol + NAD+ → 7alpha-hydroxycholest-4-en-3-one + H+ + NADH in the endoplasmic reticulum. MAR01783 (EC 1.1.1.145, 5.3.3.1), encoded by HSD3B1 or HSD3B2. PMID 11067870, 11454857, 10599696, 1401999.
- cholesterol + H+ + NADPH + O2 → 26-hydroxycholesterol + H2O + NADP+ in the mitochondria. cholesterol 26-hydroxylase (EC 1.14.99.38), encoded by CH25H. PMID 9852097.
- 26-hydroxycholesterol + NADP+ ⇌ 3beta-hydroxy-5-cholestenal + H+ + NADPH in the mitochondria. MAR01790 (EC 1.14.13.15), encoded by CYP27A1. PMID 9660774.
- 3beta-hydroxy-5-cholestenal + H2O + NADP+ ⇌ 3beta-hydroxy-5-cholestene-27-oate + 2 H+ + NADPH in the mitochondria. MAR01792 (EC 1.14.13.15), encoded by CYP27A1. PMID 9660774.
- 3beta-hydroxy-5-cholestene-27-oate + H+ + NADPH + O2 → 3beta,7alpha-dihydroxy-5-cholestenoate + H2O + NADP+ in the mitochondria. MAR01794 (EC 1.14.13.15), encoded by CYP27A1. PMID 9660774.
- 3beta,7alpha-dihydroxy-5-cholestenoate + NADP+ → 7alpha-hydroxy-3-oxo-4-cholestenoic acid + H+ + NADPH in the mitochondria. MAR01796 (EC 1.14.13.15), encoded by CYP27A1. PMID 9660774.
- 26-hydroxycholesterol + H+ + NADPH + O2 → cholest-5-ene-3beta,7alpha,27-triol + H2O + NADP+ in the mitochondria. cholest-5-ene-3beta,26-diol,[NADPH---hemoprotein reductase]:oxygen oxidoreductase (7alpha-hydroxylating) (EC 1.14.13.-), encoded by CYP2E1 or CYP27A1. PMID 11181760, 11067870, 11454857.
- cholest-5-ene-3beta,7alpha,27-triol + H+ + 2 NADPH + 2 O2 → 3beta,7alpha-dihydroxy-5-cholestenoate + 3 H2O + 2 NADP+ in the mitochondria. cholest-5-ene-3beta,26-diol,[NADPH---hemoprotein reductase]:oxygen oxidoreductase (7alpha-hydroxylating) (EC 1.14.13.15), encoded by CYP27A1. PMID 9660774.
- 26-hydroxycholesterol + NAD+ ⇌ H+ + NADH + 7alpha-hydroxycholest-4-en-3-one in the mitochondria. MAR03259 (EC 3.5.1.14), no gene assigned.
- NAD+ + 20-hydroxycholesterol ⇌ H+ + NADH + 7alpha-hydroxycholest-4-en-3-one in the mitochondria. Steroid Delta-Isomerase (EC 5.3.3.1), encoded by HSD3B1 or HSD3B2. PMID 10599696, 11067870, 11454857, 1401999.
- 5beta-cholestane-3alpha,7alpha-diol + 2 NADP+ ⇌ 2 H+ + 2 NADPH + 7alpha-hydroxycholest-4-en-3-one in the mitochondria. 3Alpha-Hydroxysteroid 3-Dehydrogenase (Si-Specific) (EC 1.1.1.50), no gene assigned. PMID 11454857.
- cholesterol + H+ + NADPH + O2 → 26-hydroxycholesterol + H2O + NADP+ in the endoplasmic reticulum. cholesterol 26-hydroxylase (EC 1.14.99.38), encoded by CH25H. PMID 9852097.
- 26-hydroxycholesterol + NAD+ → 7alpha-hydroxycholest-4-en-3-one + H+ + NADH in the endoplasmic reticulum. MAR01787, no gene assigned.
- 26-hydroxycholesterol + H+ + NADPH + O2 → H2O + NADP+ + cholest-5-ene-3beta,7alpha,27-triol in the endoplasmic reticulum. Oxysterol 7Alpha-Hydroxylase, encoded by CYP7B1.
- cholesterol + H+ + NADPH + O2 → 26-hydroxycholesterol + H2O + NADP+ in the cytosol. cholesterol 26-hydroxylase (EC 1.14.99.38), encoded by CH25H. PMID 9852097.
- 26-hydroxycholesterol + H+ + NADPH + O2 → cholest-5-ene-3beta,7alpha,27-triol + H2O + NADP+ in the cytosol. cholest-5-ene-3beta,26-diol,[NADPH---hemoprotein reductase]:oxygen oxidoreductase (7alpha-hydroxylating) (EC 1.14.13.-), encoded by CYP2E1 or CYP27A1. PMID 11181760, 11067870, 11454857.
- 26-hydroxycholesterol + NADP+ ⇌ H+ + NADPH + 3beta-hydroxy-5-cholestenal in the cytosol. MAR02936 (EC 5.3.3.1), no gene assigned. PMID 9660774.
- H2O + NADP+ + 3beta-hydroxy-5-cholestenal ⇌ 2 H+ + NADPH + 3beta-hydroxy-5-cholestene-27-oate in the cytosol. MAR02939 (EC 1.14.13.67), no gene assigned. PMID 9660774.
- H+ + NADPH + O2 + 3beta-hydroxy-5-cholestene-27-oate → H2O + NADP+ + 3beta,7alpha-dihydroxy-5-cholestenoate in the cytosol. MAR02937, no gene assigned. PMID 9660774.
- 5beta-cholestan-3alpha,7alpha,12alpha-triol + H+ + NADPH + O2 → 5beta-cholestane-3alpha,7alpha,12alpha,25-tetrol + H2O + NADP+ in the endoplasmic reticulum. MAR01810 (EC 1.14.13.67), encoded by CYP3A4. PMID 11454857, 9931427, 10706592.
- 5beta-cholestane-3alpha,7alpha,12alpha,25-tetrol + H+ + NADPH + O2 → 5beta-cholestane-3alpha,7alpha,12alpha,24s,25-pentol + H2O + NADP+ in the endoplasmic reticulum. MAR01811 (EC 1.14.13.15), encoded by CYP27A1. PMID 11454857.
- 3alpha,7alpha,12alpha,25-tetrahydroxy-5beta-cholestane-24-one + H+ + NADPH ⇌ 5beta-cholestane-3alpha,7alpha,12alpha,24s,25-pentol + NADP+ in the endoplasmic reticulum. MAR01813 (EC 1.1.1.-), encoded by HSD17B14 or HSD3B7 or DHRS2 or HTATIP2 or RDH10 or MDH1B or RDH12 or CBR4 or CTBP1 or RDH13 or BDH2 or HSD11B1L or SDR9C7 or SDR16C5 or HSD11B2 or SDR42E2 or SDR42E1 or WWOX or AKR1C1 or ADH5 or AKR1B10 or HSD17B11 or AKR1C4 or HSD17B8 or AKR1B15 or RDH14. PMID 9931427, 10706592.
- 5beta-cholestane-3alpha,7alpha,12alpha,25-tetrol + H+ + NADPH + O2 → 5beta-cholestane-3alpha,7alpha,12alpha,23,25-pentol + H2O + NADP+ in the endoplasmic reticulum. MAR01815 (EC 1.14.13.67), encoded by CYP3A4. PMID 10706592, 11454857, 9931427.
- 5beta-cholestane-3alpha,7alpha,12alpha,25-tetrol + H+ + NADPH + O2 → 5beta-cholestane-3alpha,7alpha,12alpha,24r,25-pentol + H2O + NADP+ in the endoplasmic reticulum. MAR01817 (EC 1.14.13.67), encoded by CYP3A4. PMID 11454857, 9931427, 10706592.
- 5beta-cholestane-3alpha,7alpha,12alpha,25-tetrol + H+ + NADPH + O2 → 5beta-cholestane-3alpha,7alpha,12alpha,25,27-pentol + H2O + NADP+ in the endoplasmic reticulum. MAR01819 (EC 1.14.13.67), encoded by CYP3A4. PMID 11454857, 9931427, 10706592.
- cholate + H2O + NADP+ → 3alpha,12alpha-dihydroxy-5beta-cholanate + H+ + NADPH + O2 in the endoplasmic reticulum. MAR01831 (EC 1.14.13.17), encoded by CYP7A1. PMID 12393855, 11344576.
- 3alpha,12alpha-dihydroxy-5beta-cholanate + ATP + CoA → AMP + deoxycholoyl-CoA + PPi in the endoplasmic reticulum. MAR01833 (EC 6.2.1.7), encoded by SLC27A5 or SLC27A2. PMID 6639941.
- 3alpha,12alpha-dihydroxy-5beta-cholanate + UDP-glucuronate → UDP + Deoxycholic acid-24glucuronide, CDA-24G in the endoplasmic reticulum. UDP-Glucuronosyltransferase (UGT) ER (deoxycholic acid) (EC 2.4.1.17), encoded by UGT2B7 or UGT2A1. PMID 23756265, 21995321.
- 3alpha,12alpha-dihydroxy-5beta-cholanate + UDP-glucuronate → UDP + Deoxycholic acid-3glucuronide, CDA-3G in the endoplasmic reticulum. UDP-Glucuronosyltransferase (UGT) ER (deoxycholic acid) (EC 2.4.1.17), encoded by UGT2B7 or UGT2A1. PMID 23756265, 21995321.
- CoA + H+ + taurodeoxycholate ⇌ deoxycholoyl-CoA + taurine in the peroxisome. MAR01837 (EC 2.3.1.65), encoded by BAAT. PMID 11980911, 11980911, 10884298.
- ATP + lithocholate + taurine → AMP + H+ + PPi + taurolithocholate in the peroxisome. MAR01842 (EC 6.2.1.-, 2.3.1.65), encoded by BAAT. PMID 11980911, 11980911.
- 2 H+ + lithocholate + NADPH + O2 → H2O + hyodeoxycholate + NADP+ in the cytosol. lithocholate,[reduced NADPH---hemoprotein reductase]:oxygen oxidoreductase (6alpha-hydroxylating) (EC 1.14.13.97), encoded by CYP3A4.
- hyodeoxycholate + UDP-glucuronate → H+ + UDP + Hyodeoxycholic acid-24glucuronide, HDCA-24G in the cytosol. UDP-Glucuronosyltransferase (UGT) cytosolic (hyodeoxycholic acid) (EC 2.4.1.17), encoded by UGT2A3 or UGT2A1 or UGT1A3. PMID 10529008, 8244999, 21995321, 23756265.
- hyodeoxycholate + UDP-glucuronate → H+ + UDP + Hyodeoxycholic acid-6glucuronide, HDCA-6G in the cytosol. UDP-Glucuronosyltransferase (UGT) cytosolic (hyodeoxycholic acid) (EC 2.4.1.17), encoded by UGT2A3 or UGT2B4 or UGT2B7 or UGT2A1. PMID 10529008, 8244999, 23756265.
- ATP + CoA + hyodeoxycholate → AMP + H+ + PPi + hyodeoxycholoyl-CoA in the cytosol. MAR10121 (EC 6.2.1.7), no gene assigned.
- H2O + hyodeoxycholoyl-CoA → CoA + hyodeoxycholate in the cytosol. MAR10122, no gene assigned.
- glycine + hyodeoxycholoyl-CoA → CoA + H+ + glycohyodeoxycholic acid in the cytosol. MAR10124, no gene assigned.
- H+ + lithocholate + NADPH + O2 → 3alpha,12alpha-dihydroxy-5beta-cholanate + H2O + NADP+ in the cytosol. MAR01839 (EC 1.14.13.95), encoded by CYP8B1. PMID 11980911.
- H+ + lithocholate + NADPH + O2 → 3alpha,12alpha-dihydroxy-5beta-cholanate + H2O + NADP+ in the endoplasmic reticulum. MAR01840 (EC 1.14.13.95), encoded by CYP8B1. PMID 11980911.
- ATP + glycine + lithocholate → AMP + glycolithocholate + H+ + PPi in the cytosol. MAR01844 (EC 6.2.1.-, 2.3.1.65), encoded by BAAT. PMID 11980911, 11980911.
- glycolithocholate + PAPS → H+ + PAP + sulfoglycolithocholate in the cytosol. MAR01846 (EC 2.8.2.14), encoded by SULT2A1.
- ATP + glycine + lithocholate → AMP + glycolithocholate + H+ + PPi in the peroxisome. MAR01845 (EC 6.2.1.-, 2.3.1.65), encoded by BAAT. PMID 11980911, 11980911.
- cysteine + O2 → 3-sulfinoalanine + 2 H+ in the cytosol. L-Cysteine:oxygen oxidoreductase (EC 1.13.11.20), encoded by CDO1. PMID 7524679.
- 3-sulfinoalanine + 2 H+ → CO2 + hypotaurine in the cytosol. 3-sulfino-L-alanine carboxy-lyase (EC 4.1.1.15, 4.1.1.29), encoded by GAD1 or GAD2 or CSAD. PMID 1516767, 6128735, 6956856.
- 2 3-sulfinoalanine + 2 H+ + O2 → 2 L-cysteate in the cytosol. MAR08063, no gene assigned.
- H+ + L-cysteate → CO2 + taurine in the cytosol. 3-sulfo-L-alanine carboxy-lyase (taurine-forming) (EC 4.1.1.15, 4.1.1.29), encoded by GAD1 or GAD2 or CSAD.
- cysteamine + O2 → H+ + hypotaurine in the cytosol. Cysteamine:oxygen oxidoreductase (EC 1.13.11.19), encoded by ADO. PMID 17153586, 17581819, 3657558.
- 2 3-sulfinoalanine + 2 H+ + O2 → 2 L-cysteate in the mitochondria. MAR08064, no gene assigned.
- cholesterol + H+ + NADPH + O2 → H2O + NADP+ + 24-hydroxycholesterol in the endoplasmic reticulum. Cytochrome P450, Family 46, Subfamily A, Polypeptide 1, encoded by CYP46A1.
- H+ + NADPH + O2 + 24-hydroxycholesterol → H2O + NADP+ + cholest-5-ene-3beta,7alpha,24(S)-triol in the endoplasmic reticulum. Oxysterol 7-Alpha-Hydroxylase (EC 1.14.13.15), encoded by CYP39A1.
- NAD+ + 7alpha-hydroxycholesterol ⇌ 7alpha-hydroxycholest-4-en-3-one + H+ + NADH in the cytosol. Steroid Delta-Isomerase (EC 5.3.3.1), no gene assigned. PMID 10599696, 11067870, 11454857, 1401999.
- 7alpha-hydroxycholest-4-en-3-one + H+ + NADPH → 7alpha-hydroxy-5beta-cholestan-3-one + NADP+ in the cytosol. 7alpha-Hydroxy-5beta-cholestan-3-one:NADP+ delta4-oxidoreductase (EC 1.3.1.3, 1.3.99.6), encoded by AKR1D1. PMID 7508385.
- 7alpha-hydroxy-5beta-cholestan-3-one + H+ + NADPH → 5beta-cholestane-3alpha,7alpha-diol + NADP+ in the cytosol. 3alpha,7alpha-Dihydroxy-5beta-cholestane:NADP+ oxidoreductase (B-specific) (EC 1.1.1.213, 1.1.1.50), encoded by AKR1C2 or AKR1C1 or AKR1C3 or AKR1C4. PMID 1554355, 1591235, 3459552.
- 5beta-cholestane-3alpha,7alpha-diol + H+ + NADPH + O2 → 5beta-cholestane-3alpha,7alpha,26-triol + H2O + NADP+ in the cytosol. MAR01681 (EC 1.14.13.15), encoded by CYP27A1. PMID 1708392, 2019602, 9660774.
- 5beta-cholestane-3alpha,7alpha-diol + H+ + NADPH + O2 → H2O + NADP+ + 5beta-cholestane-3alpha,7alpha,27-triol in the cytosol. MAR02935 (EC 1.1.1.1), no gene assigned. PMID 11454857.
- NAD+ + 5beta-cholestane-3alpha,7alpha,27-triol ⇌ 3alpha,7alpha-dihydroxy-5beta-cholestan-26-al + H+ + NADH in the cytosol. MAR02883 (EC 1.5.3.11), no gene assigned. PMID 9660774.
- 3alpha,7alpha-dihydroxy-5beta-cholestan-26-al + H2O + NAD+ ⇌ 3alpha,7alpha-dihydroxy-5beta-cholestanate + 2 H+ + NADH in the cytosol. 3alpha,7alpha-Dihydroxy-5beta-cholestan-26-al:NAD+ oxidoreductase (EC 1.2.1.3), encoded by ALDH3A2 or ALDH2 or ALDH1B1 or ALDH9A1 or ALDH7A1. PMID 11182138, 8155713, 9538213.
- 3alpha,7alpha-dihydroxy-5beta-cholestanate + ATP + CoA → 25(R)DHCA-CoA + AMP + PPi in the cytosol. 3alpha,7alpha-dihydroxy-5beta-cholestanate:CoA ligase (AMP-forming) (EC 6.2.1.28, 6.2.1.7), encoded by SLC27A5 or SLC27A2. PMID 10479480, 10749848, 11980911.
- 25(R)DHCA-CoA + CoA + O2 → chenodeoxycholoyl-CoA + H2O + propanoyl-CoA in the cytosol. Propionyl Coenzyme A C2-Trimethyltridecanoyltransferase (EC 2.3.1.154), no gene assigned. PMID 10706581.
- chenodeoxycholoyl-CoA + H2O → chenodiol + CoA + H+ in the cytosol. chenodeoxycholoyl-CoA hydrolase (EC 3.1.2.2), encoded by ACOT7 or ACOT2 or BAAT or ACOT4 or ACOT1 or ACOT6. PMID 11673457, 11454857, 10944470, 10817395.
- ATP + chenodiol + CoA → AMP + chenodeoxycholoyl-CoA + PPi in the cytosol. chenodeoxycholate:CoA ligase (AMP-forming) (EC 6.2.1.7), encoded by SLC27A5 or SLC27A2. PMID 10749848, 10884298, 15026425, 438652, 6173037.
- chenodeoxycholoyl-CoA + glycine → CoA + glycochenodeoxycholate in the cytosol. 3alpha,7alpha-dihydroxy-5beta-cholanoyl-CoA:glycine N-choloyltransferase (EC 2.3.1.65), encoded by BAAT. PMID 12810727, 6884990.
- glycochenodeoxycholate + PAPS → H+ + PAP + Glycochenodeoxycholic acid 3-sulfate in the cytosol. Glycochenodeoxycholic acid sulfotransferase (EC 2.8.2.14), encoded by SULT2A1. PMID 16949895, 19131563, 25210150.
- chenodiol + PAPS → H+ + PAP + sulfochenodeoxycholate in the cytosol. MAR01729 (EC 2.8.2.14), encoded by SULT2A1. PMID 19131563, 16949895.
- H2O + sulfochenodeoxycholate → chenodiol + H+ + sulfate in the cytosol. MAR01730 (EC 3.1.6.2), encoded by STS. PMID 1606923, 10049998.
- chenodiol + H+ + NADPH + O2 → 2 H2O + NADP+ + 7-Ketolithocholate in the cytosol. Formation of 7-Ketolithocholate, no gene assigned. PMID 11344576, 6631218.
- H+ + NADPH + 7-Ketolithocholate → NADP+ + ursodeoxycholate in the cytosol. Formation of Ursodeoxycholate, no gene assigned. PMID 11344576, 6631218.
- ATP + CoA + ursodeoxycholate → AMP + PPi + Ursodeoxycholyl Coenzyme A in the cytosol. Formation of Ursodeoxycholyl Coa, no gene assigned. PMID 11344576, 6631218.
- glycine + Ursodeoxycholyl Coenzyme A → CoA + glycoursodeoxycholate in the cytosol. Formation of Glycoursodeoxycholate, encoded by BAAT. PMID 11344576, 6631218.
- ATP [cytosol] + glycoursodeoxycholate [cytosol] + H2O [cytosol] → ADP [cytosol] + glycoursodeoxycholate [extracellular] + H+ [cytosol] + Pi [cytosol]. Transport of Bile Acid, Glycoursodeoxycholate, Active Transport, encoded by ABCB11 or ABCC3 or ABCC11. PMID 19498215.
- glycoursodeoxycholate + PAPS → H+ + PAP + Glycoursodeoxycholic acid 3-sulfate in the cytosol. Glycoursodeoxycholic acid sulfotransferase (EC 2.8.2.14), encoded by SULT2A1. PMID 16949895, 19131563, 25210150.
- PAPS + ursodeoxycholate → H+ + PAP + Ursodeoxycholic acid 3-sulfate in the cytosol. Ursodeoxycholic acid sulfotransferase (EC 2.8.2.14), encoded by SULT2A1. PMID 16949895, 19131563, 25210150.
- ATP + CoA + ursodeoxycholate → AMP + PPi + ursodeoxycholoyl-CoA in the cytosol. MAR10128, no gene assigned.
- H2O + ursodeoxycholoyl-CoA → CoA + H+ + ursodeoxycholate in the cytosol. MAR10129, no gene assigned.
- glycine + ursodeoxycholoyl-CoA → CoA + glycoursodeoxycholate in the cytosol. MAR10131, no gene assigned.
- chenodiol + H+ + NADPH + O2 → 2 H2O + NADP+ + 3-Dehydrochenodeoxychollyc acid; 7oxo-3alpha-hydroxy-5beta-cholan-24-oic acid in the cytosol. 3-dehydro-chenodehydroxycholic acid formation (EC 1.14.13.97), encoded by CYP3A4. PMID 15708356, 17263554.
- chenodiol + UDP-glucuronate → UDP + Chenodeoxycholic acid-24glucuronide, CDCA-24G in the cytosol. UDP-Glucuronosyltransferase (UGT) cytosolic (chenodeoxycholic acid) (EC 2.4.1.17), encoded by UGT2A3 or UGT2A1 or UGT1A3. PMID 17058234, 23756265, 25210150.
- chenodiol + UDP-glucuronate → UDP + Chenodeoxycholic acid-3glucuronide, CDCA-3G in the cytosol. UDP-Glucuronosyltransferase (UGT) cytosolic (chenodeoxycholic acid) (EC 2.4.1.17), encoded by UGT2A3 or UGT2B7 or UGT2A1. PMID 17058234, 23756265, 25210150, 16749861, 10529008.
- chenodiol + H+ + NADPH + O2 → H2O + NADP+ + Hyocholic acid; gamma-Muricholate in the cytosol. Chenodeoxycholic acid 6alpha-hydroxylase (EC 1.14.13.97), encoded by CYP3A4. PMID 10216279, 17263554.
- UDP-glucuronate + Hyocholic acid; gamma-Muricholate → UDP + Hyocholic acid-24glucuronide, HCA-24G in the cytosol. UDP-Glucuronosyltransferase (UGT) cytosolic (hyocholic acid) (EC 2.4.1.17), encoded by UGT2A3 or UGT2B7 or UGT2A1. PMID 10529008, 8244999, 21995321, 23756265.
- UDP-glucuronate + Hyocholic acid; gamma-Muricholate → UDP + Hyocholic acid-6glucuronide, HCA-6G in the cytosol. UDP-Glucuronosyltransferase (UGT) cytosolic (hyocholic acid) (EC 2.4.1.17), encoded by UGT2B4 or UGT2B7. PMID 10529008, 8244999, 23756265.
- 3alpha,7alpha-dihydroxy-5beta-cholestan-26-al + H2O + NADP+ ⇌ 3alpha,7alpha-dihydroxy-5beta-cholestanate + 2 H+ + NADPH in the cytosol. MAR02889 (EC 5.3.3.8), no gene assigned. PMID 9660774.
- 7alpha-hydroxy-5beta-cholestan-3-one + H+ + NADH → 5beta-cholestane-3alpha,7alpha-diol + NAD+ in the cytosol. 3alpha,7alpha-Dihydroxy-5beta-cholestane:NAD+ oxidoreductase (B-specific) (EC 1.1.1.50), encoded by AKR1C4. PMID 1554355, 1591235, 3459552.
- CoA + O2 + 25(R)DHCA-CoA ⇌ H2O + propanoyl-CoA + chenodeoxycholoyl-CoA in the mitochondria. Propionyl Coenzyme A C2-Trimethyltridecanoyltransferase (EC 2.3.1.154), encoded by SCP2. PMID 10706581.
- H2O + chenodeoxycholoyl-CoA ⇌ CoA + H+ + chenodiol in the mitochondria. Palmitoyl Coenzyme A Hydrolase (EC 3.1.2.2), encoded by ACOT7 or ACOT2. PMID 10817395, 10944470, 11454857, 11673457.
- H2O + propanoyl-CoA → CoA + H+ + propanoate in the mitochondria. MAR03799 (EC 3.1.2.2), encoded by ACOT7 or ACOT2 or BAAT or ACOT4 or ACOT1 or ACOT6 or ACOT9. PMID 11013297, 11013297.
- NADP+ + 5beta-cholestane-3alpha,7alpha,12alpha,24s,25-pentol ⇌ H+ + NADPH + 3alpha,7alpha,12alpha,25-tetrahydroxy-5beta-cholestane-24-one in the cytosol. MAR03217 (EC 1.11.1.7), no gene assigned. PMID 10706592, 9931427.
- 3alpha,7alpha,12alpha-trihydroxy-5beta-cholestanate + 2 H+ + NADH ⇌ H2O + NAD+ + 3alpha,7alpha,12alpha-trihydroxy-5beta-cholestan-27-al in the endoplasmic reticulum. Aldehyde Dehydrogenase (NAD+) (EC 1.2.1.3), encoded by ALDH3A2 or ALDH3A1. PMID 1591235.
- H+ + lithocholate + NADPH + O2 → 2 H2O + NADP+ + 3-dehydro-Lithocholate in the cytosol. 3-dehydro-lithocholic acid formation (EC 1.14.13.97), encoded by CYP3A4. PMID 15708356, 17263554.
- cholate + UDP-glucuronate → UDP + Cholic acid-24glucuronide, CA-24G in the endoplasmic reticulum. UDP-Glucuronosyltransferase (UGT) (cholic acid) (EC 2.4.1.17), encoded by UGT2A1. PMID 10529008, 8244999, 21995321, 23756265.
- chenodiol + UDP-glucuronate → UDP + Chenodeoxycholic acid-24glucuronide, CDCA-24G in the endoplasmic reticulum. UDP-Glucuronosyltransferase (UGT) (chenodeoxycholic acid) (EC 2.4.1.17), encoded by UGT2A3 or UGT2A1 or UGT1A3. PMID 17058234, 23756265, 25210150.
- chenodiol + UDP-glucuronate → UDP + Chenodeoxycholic acid-3glucuronide, CDCA-3G in the endoplasmic reticulum. UDP-Glucuronosyltransferase (UGT) ER (chenodeoxycholic acid) (EC 2.4.1.17), encoded by UGT2A3 or UGT2B7 or UGT2A1. PMID 17058234, 23756265, 25210150, 16749861, 10529008.
- UDP-glucuronate + Hyocholic acid; gamma-Muricholate → UDP + Hyocholic acid-24glucuronide, HCA-24G in the endoplasmic reticulum. UDP-Glucuronosyltransferase (UGT) (hyocholic acid) (EC 2.4.1.17), encoded by UGT2A3 or UGT2B7 or UGT2A1. PMID 10529008, 8244999, 21995321, 23756265.
- UDP-glucuronate + Hyocholic acid; gamma-Muricholate → UDP + Hyocholic acid-6glucuronide, HCA-6G in the endoplasmic reticulum. UDP-Glucuronosyltransferase (UGT) ER (hyocholic acid) (EC 2.4.1.17), encoded by UGT2B4 or UGT2B7. PMID 10529008, 8244999, 23756265.
- UDP-glucuronate + hyodeoxycholate → H+ + UDP + Hyodeoxycholic acid-24glucuronide, HDCA-24G in the endoplasmic reticulum. UDP-Glucuronosyltransferase (UGT) (hyodeoxycholic acid) (EC 2.4.1.17), encoded by UGT2A3 or UGT2A1 or UGT1A3. PMID 10529008, 8244999, 21995321, 23756265.
- UDP-glucuronate + hyodeoxycholate → H+ + UDP + Hyodeoxycholic acid-6glucuronide, HDCA-6G in the endoplasmic reticulum. UDP-Glucuronosyltransferase (UGT) ER (hyodeoxycholic acid) (EC 2.4.1.17), encoded by UGT2A3 or UGT2B4 or UGT2B7 or UGT2A1. PMID 10529008, 8244999, 23756265.
- lithocholate + UDP-glucuronate → UDP + Lithocholic acid-24glucuronide, CDCA-24G in the cytosol. UDP-Glucuronosyltransferase (UGT) cytosolic (lithocholic acid) (EC 2.4.1.17), encoded by UGT2A3 or UGT2B7 or UGT2A1 or UGT1A3. PMID 17058234, 23756265, 25210150.
- lithocholate + UDP-glucuronate → UDP + Lithocholic acid-24glucuronide, CDCA-24G in the endoplasmic reticulum. UDP-Glucuronosyltransferase (UGT) ER (lithocholic acid) (EC 2.4.1.17), encoded by UGT2A3 or UGT2B7 or UGT2A1 or UGT1A3. PMID 17058234, 23756265, 25210150.
- lithocholate + UDP-glucuronate → UDP + Lithocholic acid-3glucuronide, CDCA-3G in the cytosol. UDP-Glucuronosyltransferase (UGT) cytosolic (lithocholic acid) (EC 2.4.1.17), encoded by UGT2A3 or UGT2B7 or UGT2A1. PMID 17058234, 23756265, 25210150, 16749861, 10529008, 21995321.
- lithocholate + UDP-glucuronate → UDP + Lithocholic acid-3glucuronide, CDCA-3G in the endoplasmic reticulum. UDP-Glucuronosyltransferase (UGT) ER (lithocholic acid) (EC 2.4.1.17), encoded by UGT2A3 or UGT2B7 or UGT2A1. PMID 17058234, 23756265, 25210150, 16749861, 10529008, 21995321.
- lithocholate + PAPS → H+ + PAP + Lithocholic acid 3-sulfate in the cytosol. Lithocholic acid sulfotransferase (EC 2.8.2.14), encoded by SULT2A1. PMID 16949895, 19131563, 25210150.
- PAPS + taurodeoxycholate → H+ + PAP + Taurodeoxycholic acid 3-sulfate in the cytosol. Taurodeoxycholic acid sulfotransferase (EC 2.8.2.14), encoded by SULT2A1. PMID 16949895, 19131563, 25210150.
- ATP + CoA + alpha-muricholic acid → AMP + PPi + alpha-muricholoyl-CoA in the cytosol. MAR10080, no gene assigned. PMID 17404808, 19498215.
- H2O + alpha-muricholoyl-CoA → CoA + H+ + alpha-muricholic acid in the cytosol. MAR10092, no gene assigned. PMID 12810727, 6884990.
- ATP + CoA + beta-muricholic acid → AMP + PPi + beta-muricholoyl-CoA in the cytosol. MAR10094 (EC 6.2.1.7), no gene assigned. PMID 12810727, 6884990.
- H2O + beta-muricholoyl-CoA → CoA + H+ + beta-muricholic acid in the cytosol. MAR10095, no gene assigned. PMID 12810727, 6884990.
- ATP + CoA + omega-muricholic acid → AMP + PPi + omega-muricholoyl-CoA in the cytosol. MAR10097 (EC 6.2.1.7), no gene assigned. PMID 12810727, 6884990.
- H2O + omega-muricholoyl-CoA → CoA + H+ + omega-muricholic acid in the cytosol. MAR10098, no gene assigned. PMID 12810727, 6884990.
- ATP + CoA + hyocholic acid → AMP + PPi + hyocholoyl-CoA in the cytosol. MAR10105 (EC 6.2.1.7), no gene assigned. PMID 12810727, 6884990.
- H2O + hyocholoyl-CoA → CoA + H+ + hyocholic acid in the cytosol. MAR10106, no gene assigned. PMID 12810727, 6884990.
- glycine + hyocholoyl-CoA → CoA + H+ + glycohyocholic acid in the cytosol. MAR10108, no gene assigned. PMID 12810727, 6884990.
- ATP + CoA + dehydrocholic acid → AMP + PPi + dehydrocholoyl-CoA in the cytosol. MAR10111 (EC 6.2.1.7), no gene assigned. PMID 12810727, 6884990.
- H2O + dehydrocholoyl-CoA → CoA + H+ + dehydrocholic acid in the cytosol. MAR10112, no gene assigned. PMID 12810727, 6884990.
- glycine + dehydrocholoyl-CoA → CoA + H+ + glycodehydrocholic acid in the cytosol. MAR10114, no gene assigned. PMID 12810727, 6884990.